Inorganic Sulfur Assimilation in Streptomyces coelicolor A3(2)
Subsystem of Streptomyces_coelicolor_A3(2)_SEED_model (yw595/SEED), a genome-scale metabolic model of Streptomyces coelicolor A3(2). It holds 6 reactions and 6 genes.

- ATP + Sulfate + H+ <=> PPi + APS in the cytosol. ATP:sulfate adenylyltransferase (EC 2.7.7.4), encoded by peg.6042 and peg.6043.
- ATP + APS <=> ADP + 3-phosphoadenylylsulfate in the cytosol. ATP:adenylylsulfate 3'-phosphotransferase (EC 2.7.1.25), encoded by peg.6044.
- 3-phosphoadenylylsulfate + trdrd => Adenosine 3-5-bisphosphate + Sulfite + trdox in the cytosol. adenosine 3',5'-bisphosphate,sulfite:oxidized-thioredoxin oxidoreductase (EC 1.8.4.8), encoded by peg.6045.
- 3 H2O + H2S + 3 Oxidizedferredoxin <=> 7 H+ + Sulfite + 3 Reducedferredoxin in the cytosol. Hydrogen-sulfide:ferredoxin oxidoreductase (EC 1.8.7.1), encoded by peg.6047.
- NADP + H+ + Reducedferredoxin <=> NADPH + Oxidizedferredoxin in the cytosol. Ferredoxin:NADP+ oxidoreductase (EC 1.18.1.2), encoded by peg.651.
- APS + trdrd => AMP + Sulfite + trdox in the cytosol. APSPTi (EC 1.8.4.10), encoded by peg.6045.

Genes: peg.6045, peg.6047, peg.6042, peg.6043, peg.651, peg.6044